One subsystem of 257309.4 (emmamglass/PATHGENN), a genome-scale metabolic model of Corynebacterium diphtheriae NCTC 13129: 3 reactions and 3 genes.
The model file names no subsystems; reactions are grouped by the subsystem or pathway that their identifiers have in BiGG, VMH, KEGG or MetaCyc, so a group may be only a fragment of its pathway.
The model names genes by KEGG entries, such as dge:Dgeo_1140. These are probably homologs, not this organism's own genes.

reaction | equation | compartment | EC | gene rule | PMID
rxn11894 | 9-cis-Retinol + NADP ⇌ 9-cis-Retinal + NADPH + H+ | cytosol | 1.1.1.- | dge:Dgeo_1140 | -
Retinol: Nadp+ Oxidoreductase | Retinol + NADP ⇌ Retinal + NADPH + H+ | cytosol | 1.1.1.-, 1.1.1.300 | dge:Dgeo_1140 | -
Retinol Dehydrogenase | NAD + Retinol ⇌ NADH + H+ + Retinal | cytosol | 1.1.1.1, 1.1.1.105 | cdi:DIP2114 or nzo:SAMEA4504057_0298 | -

Genes: dge:Dgeo_1140, cdi:DIP2114, nzo:SAMEA4504057_0298

Subsystem: Retinol metabolism